Lactobacillus backii strain TMW 1.1989 (Tjmoutinho/Lactobacillus): Glutathione metabolism
Organism: Loigolactobacillus backii
4 reactions and 8 genes.
The model file names no subsystems; reactions are grouped by the subsystem or pathway that their identifiers have in BiGG, VMH, KEGG or MetaCyc, so a group may be only a fragment of its pathway.

1. L-cysteinylglycine dipeptidase (rxn00650_c), EC 3.4.11.1, 3.4.11.2, 3.4.11.23
   H2O + Cys-Gly <=> Glycine + L-Cysteine  (cytosol)
   Genes: (375175_._20_._peg_._106 or 375175_._20_._peg_._871) or (375175_._20_._peg_._2056 or 375175_._20_._peg_._791)

2. L-Glutamate:L-cysteine gamma-ligase (ADP-forming) (rxn00646_c), EC 6.3.2.2
   ATP + L-Glutamate + L-Cysteine => ADP + Phosphate + H+ + gamma-Glutamylcysteine  (cytosol)
   Genes: 375175_._20_._peg_._876

3. Glutathione:hydrogen-peroxide oxidoreductase (rxn00205_c), EC 1.11.1.9
   H2O2 + 2 GSH => 2 H2O + Oxidized glutathione  (cytosol)
   Genes: 375175_._20_._peg_._381 or 375175_._20_._peg_._381

4. Thiosulfate:thiol sulfurtransferase (rxn06060_c), EC 2.8.1.3
   2 GSH + H2S2O3 <=> H+ + Sulfite + Oxidized glutathione + H2S  (cytosol)
   Genes: 375175_._20_._peg_._2128 or 375175_._20_._peg_._829